Cardiolipin Biosynthesis CL(12:0/14:0/21:0/i-24:0) (SMP0190080)

Organism: Homo sapiens
Category: Metabolite Pathway / Metabolic

Description:
Cardiolipin (CL) is an important component of the inner mitochondrial membrane where it constitutes about 20% of the total lipid composition. It is essential for the optimal function of numerous enzymes that are involved in mitochondrial energy metabolism (Wikipedia). Cardiolipin biosynthesis occurs mainly in the mitochondria, but there also exists an alternative synthesis route for CDP-diacylglycerol that takes place in the endoplasmic reticulum. This second route may supplement this pathway. All membrane-localized enzymes are coloured dark green in the image. First, dihydroxyacetone phosphate (or glycerone phosphate) from glycolysis is used by the cytosolic enzyme glycerol-3-phosphate dehydrogenase [NAD(+)] to synthesize sn-glycerol 3-phosphate. Second, the mitochondrial outer membrane enzyme glycerol-3-phosphate acyltransferase esterifies an acyl-group to the sn-1 position of sn-glycerol 3-phosphate to form 1-acyl-sn-glycerol 3-phosphate (lysophosphatidic acid or LPA). Third, the enzyme 1-acyl-sn-glycerol-3-phosphate acyltransferase converts LPA into phosphatidic acid (PA or 1,2-diacyl-sn-glycerol 3-phosphate) by esterifying an acyl-group to the sn-2 position of the glycerol backbone. PA is then transferred to the inner mitochondrial membrane to continue cardiolipin synthesis. Fourth, magnesium-dependent phosphatidate cytidylyltransferase catalyzes the conversion of PA into CDP-diacylglycerol. Fifth, CDP-diacylglycerol--glycerol-3-phosphate 3-phosphatidyltransferase synthesizes phosphatidylglycerophosphate (PGP). Sixth, phosphatidylglycerophosphatase and protein-tyrosine phosphatase dephosphorylates PGP to form phosphatidylglycerol (PG). Last, cardiolipin synthase catalyzes the synthesis of cardiolipin by transferring a phosphatidyl group from a second CDP-diacylglycerol to PG. It requires a divalent metal cation cofactor.

References:
PMID 16678169, PMID 21173190, PMID 22409430, PMID 18238778, PMID 16460752, PMID 24549054, PMID 7772607, PMID 14702039, PMID 17974005